Methane metabolism in Yarrowia lipolytica
Subsystem of Genome-scale model of Yarrowia lipolytica W29 (yhong075-sketch/iyali26_gem), a genome-scale metabolic model of Yarrowia lipolytica. It holds 3 reactions and 14 genes.

1. formaldehyde dehydrogenase (R307), EC 1.1.1.284
   NAD + formaldehyde + glutathione <-> NADH + S-formylglutathione  (cytoplasm)
   Genes: YALI1_F13170g

2. S-formylglutathione hydralase (R717), EC 3.1.2.12
   H2O + S-formylglutathione <-> formate + glutathione  (cytoplasm)
   Genes: YALI1_C28479g

3. formate dehydrogenase (R308), EC 1.2.1.2, 1.17.1.9
   formate + NAD -> CO2 + NADH  (cytoplasm)
   Genes: YALI1_B28349g or YALI1_A12540g or YALI1_B26033g or YALI1_B29419g or YALI1_C10762g or YALI1_C20054g or YALI1_E17326g or YALI1_E19036g or YALI1_F18740g or YALI1_F21467g or YALI1_F36584g or YALI1_F36930g

Genes: YALI1_F13170g, YALI1_B28349g, YALI1_A12540g, YALI1_B26033g, YALI1_B29419g, YALI1_C10762g, YALI1_C20054g, YALI1_E17326g, YALI1_E19036g, YALI1_F18740g, YALI1_F21467g, YALI1_F36584g, YALI1_F36930g, YALI1_C28479g